Pathway: Propanoate metabolism - Bordetella genomosp. 13
KEGG pathway bgm00640
Organism: Bordetella genomosp. 13 (Prokaryotes > Bacteria > Betaproteobacteria > Bordetella)
Genes are placed on KEGG's reference pathway by orthology. The organism may not use every step.
Only part of this genome's gene assignments is listed here.
Class: Metabolism > Carbohydrate metabolism

## Reactions
  Propenoyl-CoA <=> 3-Hydroxypropionyl-CoA. 3-Hydroxypropionyl-CoA <=> Propenoyl-CoA + H2O (R03045, EC 4.2.1.17). Catalysed by 3-hydroxyacyl-CoA dehydrogenase / enoyl-CoA hydratase / 3-hydroxybutyryl-CoA epimerase: CAL15_11440.
  3-Oxopropanoate => Acetyl-CoA. 3-Oxopropanoate + CoA + NAD+ <=> Acetyl-CoA + CO2 + NADH + H+ (R00705, EC 1.2.1.18, 1.2.1.27). Catalysed by malonate-semialdehyde dehydrogenase (acetylating) / methylmalonate-semialdehyde dehydrogenase: CAL15_04185.
  3-Oxopropanoate => Acetyl-CoA. 3-Oxopropanoate + CoA + NADP+ <=> Acetyl-CoA + CO2 + NADPH + H+ (R00706, EC 1.2.1.18). Catalysed by malonate-semialdehyde dehydrogenase (acetylating) / methylmalonate-semialdehyde dehydrogenase: CAL15_04185.
  Oxaloacetate + Propanoyl-CoA <=> 2-Methylcitrate. 2-Methylcitrate + CoA <=> Propanoyl-CoA + Oxaloacetate + H2O (R00931, EC 2.3.3.5). Catalysed by 2-methylcitrate synthase: CAL15_16345.
  2-Methyl-trans-aconitate <=> (Z)-But-2-ene-1,2,3-tricarboxylate (R11264, EC 5.3.3.-). Catalysed by 2-methylaconitate isomerase: CAL15_16355.
  (Z)-But-2-ene-1,2,3-tricarboxylate <=> (2S,3R)-3-Hydroxybutane-1,2,3-tricarboxylate. (2S,3R)-3-Hydroxybutane-1,2,3-tricarboxylate <=> (Z)-But-2-ene-1,2,3-tricarboxylate + H2O (R04425, EC 4.2.1.99). Catalysed by aconitate hydratase 2 / 2-methylisocitrate dehydratase: CAL15_15540; aconitate hydratase A / 2-methylisocitrate dehydratase: CAL15_11215, CAL15_15575.
  Propanoyl-CoA <=> Propionyladenylate. Propionyladenylate + CoA <=> AMP + Propanoyl-CoA (R00926, EC 6.2.1.1). Catalysed by acetyl-CoA synthetase: CAL15_11540, CAL15_16385, CAL15_16570.
  Propionyladenylate <=> Propanoate. ATP + Propanoate <=> Diphosphate + Propionyladenylate (R01354, EC 6.2.1.1). Catalysed by acetyl-CoA synthetase: CAL15_11540, CAL15_16385, CAL15_16570.
  Propanoate <=> Propanoyl-CoA. ATP + Propanoate + CoA <=> ADP + Orthophosphate + Propanoyl-CoA (R00920, EC 6.2.1.13). Catalysed by acetate---CoA ligase (ADP-forming): CAL15_04605, CAL15_10925, CAL15_22150.
  Propanoyl phosphate <=> Propanoyl-CoA. Propanoyl-CoA + Orthophosphate <=> Propanoyl phosphate + CoA (R00921, EC 2.3.1.8). Catalysed by phosphate acetyltransferase: CAL15_01465, CAL15_13620.
  Enzyme N6-(dihydrolipoyl)lysine => Enzyme N6-(lipoyl)lysine. Enzyme N6-(dihydrolipoyl)lysine + NAD+ <=> Enzyme N6-(lipoyl)lysine + NADH + H+ (R07618, EC 1.8.1.4). Catalysed by dihydrolipoyl dehydrogenase: CAL15_08095, CAL15_13980, CAL15_16250.
  Propanoate <=> Propanoyl phosphate. ATP + Propanoate <=> ADP + Propanoyl phosphate (R01353, EC 2.7.2.1). Catalysed by acetate kinase: CAL15_01460, CAL15_13625.
  3-Oxopropanoate <=> beta-Alanine. L-Alanine + 3-Oxopropanoate <=> Pyruvate + beta-Alanine (R00907, EC 2.6.1.18). Catalysed by beta-alanine--pyruvate transaminase: CAL15_04190.
  beta-Alanine <=> 3-Oxopropanoate. beta-Alanine + 2-Oxoglutarate <=> 3-Oxopropanoate + L-Glutamate (R00908, EC 2.6.1.19). Catalysed by 4-aminobutyrate aminotransferase: CAL15_06855, CAL15_11360.
  Acetyl-CoA => Malonyl-CoA. ATP + Acetyl-CoA + HCO3- <=> ADP + Orthophosphate + Malonyl-CoA (R00742, EC 6.4.1.2). Catalysed by acetyl-CoA carboxylase, biotin carboxylase subunit: CAL15_20960; acetyl-CoA carboxylase carboxyl transferase subunit alpha: CAL15_11780; acetyl-CoA carboxylase carboxyl transferase subunit beta: CAL15_16865; acetyl-CoA carboxylase biotin carboxyl carrier protein: CAL15_20965.
  (S)-Methylmalonate semialdehyde => Propanoyl-CoA. (S)-Methylmalonate semialdehyde + CoA + NAD+ <=> Propanoyl-CoA + CO2 + NADH + H+ (R00935, EC 1.2.1.27). Catalysed by malonate-semialdehyde dehydrogenase (acetylating) / methylmalonate-semialdehyde dehydrogenase: CAL15_04185.
  Succinate <=> Succinyl-CoA. ATP + Succinate + CoA <=> ADP + Orthophosphate + Succinyl-CoA (R00405, EC 6.2.1.5). Catalysed by succinyl-CoA synthetase alpha subunit: CAL15_09915; succinyl-CoA synthetase beta subunit: CAL15_09920.

## Modules complete in this genome
  Methylcitrate cycle (M00982)
